. (ModelSEED/MicrobiomeNotebooks): Peptidoglycan biosynthesis
Organism: an organism or community that the file does not name
6 reactions and 6 genes.
The model file names no subsystems; reactions are grouped by the subsystem or pathway that their identifiers have in BiGG, VMH, KEGG or MetaCyc, so a group may be only a fragment of its pathway.

1. UDP-N-acetylmuramoyl-L-alanyl-D-glutamyl-L-lysine:alanyl-D-alanine, EC 6.3.2.10
   ATP + Ala-Ala + UDP-N-acetylmuramoyl-L-alanyl-gamma-D-glutamyl-L-lysine -> ADP + Phosphate + H+ + UDPMurAc(oyl-L-Ala-D-gamma-Glu-L-Lys-D-Ala-D-Ala)  (cytosol)
   Genes: LGPOLK_06120

2. UDPMurAc(oyl-L-Ala-D-gamma-Glu-L-Lys-D-Ala-D-Ala):undecaprenyl-phosphate phospho-N-acetylmuramoyl-pentapeptide-transferase, EC 2.7.8.13
   Undecaprenylphosphate + UDPMurAc(oyl-L-Ala-D-gamma-Glu-L-Lys-D-Ala-D-Ala) <-> UMP + MurAc(oyl-L-Ala-D-gamma-Glu-L-Lys-D-Ala-D-Ala)-diphospho- undecaprenol  (cytosol)
   Genes: LGPOLK_06115

3. UDP-N-acetylmuramoyl-L-alanyl-gamma-D-glutamyl-meso-2,6-diaminopimeloyl-D-alanyl-D-alanine:undecaprenyl-phosphate phospho-N-acetylmuramoyl-pentapeptide-transferase, EC 2.7.8.13
   Undecaprenylphosphate + UDP-N-acetylmuramoyl-L-alanyl-D-glutamyl-6-carboxy-L-lysyl-D-alanyl- D-alanine <-> UMP + Undecaprenyl-diphospho-N-acetylmuramoyl-L-alanyl-D-glutamyl-meso-2-6-diaminopimeloyl-D-alanyl-D-alanine  (cytosol)
   Genes: LGPOLK_06115

4. UDP-N-acetyl-D-glucosamine:undecaprenyl-diphospho-N-acetylmuramoyl-L-alanyl-gamma-D-glutamyl-meso-2,6-diaminopimeloyl-D-alanyl-D-alanine 4-beta-N-acetylglucosaminlytransferase, EC 2.4.1.227
   UDP-N-acetylglucosamine + Undecaprenyl-diphospho-N-acetylmuramoyl-L-alanyl-D-glutamyl-meso-2-6-diaminopimeloyl-D-alanyl-D-alanine <-> UDP + Undecaprenyl-diphospho-N-acetylmuramoyl--N-acetylglucosamine-L-ala-D-glu-meso-2-6-diaminopimeloyl-D-ala-D-ala  (cytosol)
   Genes: LGPOLK_06105

5. UDP-N-acetyl-D-glucosamine:N-acetyl-alpha-D-muramyl(oyl-L-Ala-gamma-D-Glu-L-Lys-D-Ala-D-Ala)-diphosphoundecaprenol 4-beta-N-acetylglucosaminlytransferase, EC 2.4.1.227
   UDP-N-acetylglucosamine + MurAc(oyl-L-Ala-D-gamma-Glu-L-Lys-D-Ala-D-Ala)-diphospho- undecaprenol <-> UDP + Undecaprenyl-diphospho-N-acetylmuramoyl-(N-acetylglucosamine)-L-alanyl-gamma-D-glutamyl-L-lysyl-D-alanyl-D-alanine  (cytosol)
   Genes: LGPOLK_06105

6. Undecaprenyl-diphosphate phosphohydrolase, EC 3.6.1.27
   H2O + Bactoprenyl diphosphate -> Phosphate + 2 H+ + Undecaprenylphosphate  (cytosol)
   Genes: LGPOLK_00685 or LGPOLK_02770 or LGPOLK_10600

Genes: LGPOLK_06105, LGPOLK_06115, LGPOLK_06120, LGPOLK_00685, LGPOLK_02770, LGPOLK_10600